# Metabolic pathways - Lepisosteus oculatus (spotted gar) (part 11 of 14)
KEGG pathway loc01100
Organism: Lepisosteus oculatus (spotted gar) (Eukaryotes > Animals > Fishes > other Actinopterygii)
Projected from a reference pathway through KEGG orthologs, so not all of it need apply to this organism.

## Further reactions
* Melibiose <=> D-Glucose. Melibiose + H2O <=> D-Galactose + D-Glucose (R01101, EC 3.2.1.22). Catalysed by alpha-galactosidase: gla.
* D-Gal alpha 1->6D-Gal alpha 1->6D-Glucose <=> D-Galactose. D-Gal alpha 1->6D-Gal alpha 1->6D-Glucose + H2O <=> D-Galactose + Melibiose (R05549, EC 3.2.1.22). Catalysed by alpha-galactosidase: gla.
* Raffinose <=> Stachyose. Stachyose + H2O <=> Raffinose + D-Galactose (R03634, EC 3.2.1.22). Catalysed by alpha-galactosidase: gla.
* 1-Alkyl-2-acylglycerol <=> 1-Alkyl-2-acylglycerophosphoethanolamine. CDP-ethanolamine + 1-Alkyl-2-acylglycerol <=> CMP + 1-Alkyl-2-acylglycerophosphoethanolamine (R06364, EC 2.7.8.1). Catalysed by ethanolaminephosphotransferase: selenoi, 102698422; choline/ethanolamine phosphotransferase: cept1b.
* sn-Glycerol 3-phosphate <=> Glycerone phosphate. sn-Glycerol 3-phosphate + NAD+ <=> Glycerone phosphate + NADH + H+ (R00842, EC 1.1.1.8). Catalysed by glycerol-3-phosphate dehydrogenase (NAD+): gpd1l (102684862), 102690688, gpd1b (102692130).
* sn-Glycerol 3-phosphate <=> Glycerol. ATP + Glycerol <=> ADP + sn-Glycerol 3-phosphate (R00847, EC 2.7.1.30). Catalysed by glycerol kinase: gk (102695101).
* sn-Glycerol 3-phosphate <=> Glycerone phosphate. sn-Glycerol 3-phosphate + FAD <=> Glycerone phosphate + FADH2 (R00848, EC 1.1.5.3). Catalysed by glycerol-3-phosphate dehydrogenase: gpd2 (102691231).
* Acylglycerone phosphate <=> O-Alkylglycerone phosphate. Acylglycerone phosphate + Long-chain alcohol <=> O-Alkylglycerone phosphate + Long-chain acid anion (R04311, EC 2.5.1.26). Catalysed by alkyldihydroxyacetonephosphate synthase: agps (102685755).
* 1-Alkyl-2-acetyl-sn-glycerol <=> 2-Acetyl-1-alkyl-sn-glycero-3-phosphocholine. CDP-choline + 1-Alkyl-2-acetyl-sn-glycerol <=> CMP + 2-Acetyl-1-alkyl-sn-glycero-3-phosphocholine (R04321, EC 2.7.8.2). Catalysed by diacylglycerol cholinephosphotransferase: chpt1; choline/ethanolamine phosphotransferase: cept1b.
* 2-Acetyl-1-alkyl-sn-glycero-3-phosphocholine <=> 1-Organyl-2-lyso-sn-glycero-3-phosphocholine. Acetyl-CoA + 1-Organyl-2-lyso-sn-glycero-3-phosphocholine <=> CoA + 2-Acetyl-1-alkyl-sn-glycero-3-phosphocholine (R03437, EC 2.3.1.67). Catalysed by lysophosphatidylcholine acyltransferase / lyso-PAF acetyltransferase: lpcat2 (102685085), lpcat1 (102695869).
* 1-Organyl-2-lyso-sn-glycero-3-phosphocholine <=> 1-Radyl-2-acyl-sn-glycero-3-phosphocholine. Acyl-CoA + 1-Organyl-2-lyso-sn-glycero-3-phosphocholine <=> CoA + 1-Radyl-2-acyl-sn-glycero-3-phosphocholine (R03438, EC 2.3.1.23). Catalysed by lysophosphatidylcholine acyltransferase / lyso-PAF acetyltransferase: lpcat2, lpcat1.
* 1-Organyl-2-lyso-sn-glycero-3-phosphocholine <=> 1-Radyl-2-acyl-sn-glycero-3-phosphocholine. 1-Radyl-2-acyl-sn-glycero-3-phosphocholine + H2O <=> 1-Organyl-2-lyso-sn-glycero-3-phosphocholine + Carboxylate (R07387, EC 3.1.1.4). Catalysed by secretory phospholipase A2: pla2g12a, pla2g3, pla2g12b, pla2g10, proca1; cytosolic phospholipase A2: 102683218, pla2g4a, 102694681, 107078012; calcium-independent phospholipase A2: pla2g6; HRAS-like suppressor 3: 102688887, plaat1l, 107079356.
* 2-Acetyl-1-alkyl-sn-glycero-3-phosphocholine <=> 1-Organyl-2-lyso-sn-glycero-3-phosphocholine. 2-Acetyl-1-alkyl-sn-glycero-3-phosphocholine + H2O <=> 1-Organyl-2-lyso-sn-glycero-3-phosphocholine + Acetate (R04452, EC 3.1.1.47). Catalysed by platelet-activating factor acetylhydrolase: pla2g7 (102697204); platelet-activating factor acetylhydrolase IB subunit alpha: pafah1b1a (102697914); platelet-activating factor acetylhydrolase IB subunit beta/gamma: pafah1b2 (102690511).
* 1,2-Diacyl-sn-glycerol <=> Phosphatidate. ATP + 1,2-Diacyl-sn-glycerol <=> ADP + Phosphatidate (R02240, EC 2.7.1.107). Catalysed by diacylglycerol kinase (ATP): dgkh (102687300), dgke (102690219), dgkaa (102691991), dgkb (102692962), dgkza (102694059), dgkq (102694144), dgkd (102694240), dgki (102695928), dgkg (102696659), si:dkey-172j4.3 (102696907).
* N-Acetyl-D-glucosamine 6-phosphate <=> D-Glucosamine 6-phosphate. N-Acetyl-D-glucosamine 6-phosphate + H2O <=> D-Glucosamine 6-phosphate + Acetate (R02059, EC 3.5.1.25). Catalysed by N-acetylglucosamine-6-phosphate deacetylase: amdhd2 (102697175).
* cis-4-Hydroxy-D-proline <=> 1-Pyrroline-4-hydroxy-2-carboxylate. cis-4-Hydroxy-D-proline + Oxygen <=> 1-Pyrroline-4-hydroxy-2-carboxylate + Hydrogen peroxide (R04221, EC 1.4.3.3). Catalysed by D-amino-acid oxidase: dao.
* 3-(Methylthio)propanoate <=> 1,2-Dihydroxy-5-(methylthio)pent-1-en-3-one. 1,2-Dihydroxy-5-(methylthio)pent-1-en-3-one + Oxygen <=> 3-(Methylthio)propanoate + Formate + CO (R07363, EC 1.13.11.53). Catalysed by 1,2-dihydroxy-3-keto-5-methylthiopentene dioxygenase: adi1.
* Ethylene oxide <=> Ethylene glycol. Ethylene oxide + H2O <=> Ethylene glycol (R05842, EC 3.3.2.10). Catalysed by soluble epoxide hydrolase / lipid-phosphate phosphatase: ephx2 (102697721).
* Phytic acid <=> 1-Diphosinositol pentakisphosphate. ATP + Phytic acid <=> ADP + 1-Diphosinositol pentakisphosphate (R05799, EC 2.7.4.24). Catalysed by inositol-hexakisphosphate/diphosphoinositol-pentakisphosphate 1-kinase: ppip5k2 (102684112), ppip5k1a (102696044).
* 1-Diphosinositol pentakisphosphate <=> 1D-myo-Inositol 1,5-bis(diphosphate) 2,3,4,6-tetrakisphosphate. ATP + 1-Diphosinositol pentakisphosphate <=> ADP + 1D-myo-Inositol 1,5-bis(diphosphate) 2,3,4,6-tetrakisphosphate (R10548, EC 2.7.4.21). Catalysed by inositol-hexakisphosphate 5-kinase: ip6k3 (102683370), ip6k2a (102685123), ip6k1 (102695138).
* Phytic acid <=> 5-PP-InsP5. ATP + Phytic acid <=> ADP + 5-PP-InsP5 (R09087, EC 2.7.4.21). Catalysed by inositol-hexakisphosphate 5-kinase: ip6k3, ip6k2a, ip6k1.
* 5-PP-InsP5 <=> 1D-myo-Inositol 1,5-bis(diphosphate) 2,3,4,6-tetrakisphosphate. ATP + 5-PP-InsP5 <=> ADP + 1D-myo-Inositol 1,5-bis(diphosphate) 2,3,4,6-tetrakisphosphate (R08964, EC 2.7.4.24). Catalysed by inositol-hexakisphosphate/diphosphoinositol-pentakisphosphate 1-kinase: ppip5k2, ppip5k1a.
* Calcidiol <=> Secalciferol. Calcidiol + 2 Reduced adrenal ferredoxin + 2 H+ + Oxygen <=> Secalciferol + 2 Oxidized adrenal ferredoxin + H2O (R09516, EC 1.14.15.16). Catalysed by vitamin D3 24-hydroxylase: cyp24a1 (102698913).
* Calcitriol <=> Calcitetrol. Calcitriol + 2 Reduced adrenal ferredoxin + 2 H+ + Oxygen <=> Calcitetrol + 2 Oxidized adrenal ferredoxin + H2O (R09515, EC 1.14.15.16). Catalysed by vitamin D3 24-hydroxylase: cyp24a1.
* 1-Acylglycerol <=> 1-Acyl-sn-glycerol 3-phosphate. ATP + 1-Acylglycerol <=> ADP + 1-Acyl-sn-glycerol 3-phosphate (R02757, EC 2.7.1.94). Catalysed by acylglycerol kinase: agk (102683389).
* 1-Acylglycerol <=> 1,2-Diacyl-sn-glycerol. Acyl-CoA + 1-Acylglycerol <=> CoA + 1,2-Diacyl-sn-glycerol (R03755, EC 2.3.1.22). Catalysed by 2-acylglycerol O-acyltransferase 2: mogat2 (102684588); 2-acylglycerol O-acyltransferase 1: mogat1 (102685960).
* 1-Acylglycerol <=> 1,2-Diacyl-sn-glycerol. 2,3-Dehydroacyl-CoA + 1-Acylglycerol <=> CoA + 1,2-Diacyl-sn-glycerol (R03756, EC 2.3.1.22). Catalysed by 2-acylglycerol O-acyltransferase 2: mogat2; 2-acylglycerol O-acyltransferase 1: mogat1.
* Lactosylceramide <=> Globotriaosylceramide. H2O + Globotriaosylceramide <=> D-Galactose + Lactosylceramide (R05961, EC 3.2.1.22). Catalysed by alpha-galactosidase: gla.
* Globotriaosylceramide <=> Globoside. H2O + Globoside <=> N-Acetyl-D-galactosamine + Globotriaosylceramide (R05963, EC 3.2.1.52). Catalysed by hexosaminidase: hexa, hexb.
* Galactosylgloboside <=> Monosialylgalactosylgloboside. CMP-N-acetylneuraminate + Galactosylgloboside <=> CMP + Monosialylgalactosylgloboside (R05967, EC 2.4.3.2). Catalysed by beta-galactoside alpha-2,3-sialyltransferase (sialyltransferase 4A): st3gal1; beta-galactoside alpha-2,3-sialyltransferase (sialyltransferase 4B): st3gal2.
* Monosialylgalactosylgloboside <=> V3(NeuAc)2-Gb5Cer. Monosialylgalactosylgloboside + CMP-N-acetylneuraminate <=> V3(NeuAc)2-Gb5Cer + CMP (R13175, EC 2.4.3.8). Catalysed by alpha-N-acetylneuraminate alpha-2,8-sialyltransferase (sialyltransferase 8A): st8sia1.
* IV4-alpha-Gal-Gb4Cer <=> NORint. UDP-N-acetyl-D-galactosamine + IV4-alpha-Gal-Gb4Cer <=> UDP + NORint (R11379, EC 2.4.1.79). Catalysed by galactosylgalactosylglucosylceramide beta-D-acetylgalactosaminyltransferase: b3galnt1.
* Lactosylceramide <=> iGb3-Cer. UDP-D-galactose + Lactosylceramide <=> UDP + iGb3-Cer (R11320, EC 2.4.1.87). Catalysed by alpha-1,3-galactosyltransferase 2: a3galt2 (102684573).
* GM3 <=> GM2. UDP-N-acetyl-D-galactosamine + GM3 <=> UDP + GM2 (R05939, EC 2.4.1.92). Catalysed by (N-Acetylneuraminyl)-galactosylglucosylceramide N-acetylgalactosaminyltransferase: b4galnt1b (102693606).
* GM1 <=> GD1a. CMP-N-acetylneuraminate + GM1 <=> CMP + GD1a (R05942, EC 2.4.3.2). Catalysed by beta-galactoside alpha-2,3-sialyltransferase (sialyltransferase 4A): st3gal1; beta-galactoside alpha-2,3-sialyltransferase (sialyltransferase 4B): st3gal2.
* GD1a <=> GT1a. CMP-N-acetylneuraminate + GD1a <=> CMP + GT1a (R05943, EC 2.4.3.-). Catalysed by alpha-N-acetyl-neuraminate alpha-2,8-sialyltransferase (sialyltransferase 8E): st8sia5.
* GM2 <=> GM1. GM1 + H2O <=> GM2 + D-Galactose (R06010, EC 3.2.1.23). Catalysed by beta-galactosidase: glb1.
* GM3 <=> GM2. GM2 + H2O <=> GM3 + N-Acetyl-D-galactosamine (R06004, EC 3.2.1.52). Catalysed by hexosaminidase: hexa, hexb.
* GD3 <=> GD2. UDP-N-acetyl-D-galactosamine + GD3 <=> UDP + GD2 (R05946, EC 2.4.1.92). Catalysed by (N-Acetylneuraminyl)-galactosylglucosylceramide N-acetylgalactosaminyltransferase: b4galnt1b.
* GD1b <=> GT1b. CMP-N-acetylneuraminate + GD1b <=> CMP + GT1b (R05949, EC 2.4.3.2). Catalysed by beta-galactoside alpha-2,3-sialyltransferase (sialyltransferase 4A): st3gal1; beta-galactoside alpha-2,3-sialyltransferase (sialyltransferase 4B): st3gal2.
* GT1b <=> GQ1b. CMP-N-acetylneuraminate + GT1b <=> CMP + GQ1b (R05950, EC 2.4.99.-). Catalysed by alpha-N-acetyl-neuraminate alpha-2,8-sialyltransferase (sialyltransferase 8E): st8sia5.
* GT3 <=> GT2. UDP-N-acetyl-D-galactosamine + GT3 <=> UDP + GT2 (R05952, EC 2.4.1.92). Catalysed by (N-Acetylneuraminyl)-galactosylglucosylceramide N-acetylgalactosaminyltransferase: b4galnt1b.
* Choline phosphate <=> Choline. Choline phosphate + H2O <=> Choline + Orthophosphate (R06871, EC 3.1.3.75). Catalysed by phosphoethanolamine/phosphocholine phosphatase: phospho1 (102698302).
* Phosphatidylethanolamine <=> Phosphatidate. Phosphatidylethanolamine + H2O <=> Ethanolamine + Phosphatidate (R02051, EC 3.1.4.4). Catalysed by phospholipase D1/2: 102688611, pld2, pld1a; phospholipase D3/4: pld3, pld4.
* Phosphatidylethanolamine <=> Phosphatidylserine. Phosphatidylethanolamine + L-Serine <=> Phosphatidylserine + Ethanolamine (R07376, EC 2.7.8.29). Catalysed by phosphatidylserine synthase 2: ptdss2 (102682545).
* CDP-diacylglycerol <=> Phosphatidylglycerophosphate. CDP-diacylglycerol + sn-Glycerol 3-phosphate <=> CMP + Phosphatidylglycerophosphate (R01801, EC 2.7.8.5). Catalysed by CDP-diacylglycerol---glycerol-3-phosphate 3-phosphatidyltransferase: pgs1 (102689816).
* CDP-diacylglycerol + Phosphatidylglycerol <=> Cardiolipin. Phosphatidylglycerol + CDP-diacylglycerol <=> Cardiolipin + CMP (R02030, EC 2.7.8.41). Catalysed by cardiolipin synthase (CMP-forming): crls1 (102696032).
* D-Glucose 6-phosphate <=> D-Glucose. ATP + D-Glucose <=> ADP + D-Glucose 6-phosphate (R00299, EC 2.7.1.1, 2.7.1.2). Catalysed by hexokinase: hk3, hkdc1, hk1, hk2; glucokinase: gck.
* D-Glucose 6-phosphate <=> D-Glucose. D-Glucose 6-phosphate + H2O <=> D-Glucose + Orthophosphate (R00303, EC 3.1.3.9). Catalysed by glucose-6-phosphatase: g6pc1a.1, g6pc, g6pc2, g6pc3.
* D-Glucose 6-phosphate <=> D-Fructose 6-phosphate (R00771, EC 5.3.1.9). Catalysed by glucose-6-phosphate isomerase: gpib.
* D-Glucose 6-phosphate <=> 1D-myo-Inositol 3-phosphate (R07324, EC 5.5.1.4). Catalysed by myo-inositol-1-phosphate synthase: isyna1 (102688682).
* D-Ornithine <=> 5-Amino-2-oxopentanoic acid. D-Ornithine + H2O + Oxygen <=> 5-Amino-2-oxopentanoic acid + Ammonia + Hydrogen peroxide (R02457, EC 1.4.3.3). Catalysed by D-amino-acid oxidase: dao.
* Lactosylceramide <=> Glucosylceramide. Lactosylceramide + H2O <=> Glucosylceramide + D-Galactose (R03355, EC 3.2.1.23). Catalysed by beta-galactosidase: glb1.
* Lactosylceramide <=> GA2. UDP-N-acetyl-D-galactosamine + Lactosylceramide <=> UDP + GA2 (R05938, EC 2.4.1.92). Catalysed by (N-Acetylneuraminyl)-galactosylglucosylceramide N-acetylgalactosaminyltransferase: b4galnt1b.
* Asialo-GM1 <=> GM1b. CMP-N-acetylneuraminate + Asialo-GM1 <=> CMP + GM1b (R05957, EC 2.4.3.2). Catalysed by beta-galactoside alpha-2,3-sialyltransferase (sialyltransferase 4A): st3gal1; beta-galactoside alpha-2,3-sialyltransferase (sialyltransferase 4B): st3gal2.
* GM1b <=> GD1c. CMP-N-acetylneuraminate + GM1b <=> CMP + GD1c (R05958). Catalysed by alpha-N-acetyl-neuraminate alpha-2,8-sialyltransferase (sialyltransferase 8E): st8sia5.
* Lactosylceramide <=> Lactosylceramide sulfate. 3'-Phosphoadenylyl sulfate + Lactosylceramide <=> Adenosine 3',5'-bisphosphate + Lactosylceramide sulfate (R12960, EC 2.8.2.11). Catalysed by galactosylceramide sulfotransferase: gal3st1a.
* Lactosylceramide sulfate <=> Gangliotriaosylceramide-II3 sulfate. UDP-N-acetyl-D-galactosamine + Lactosylceramide sulfate <=> UDP + Gangliotriaosylceramide-II3 sulfate (R12962, EC 2.4.1.92). Catalysed by (N-Acetylneuraminyl)-galactosylglucosylceramide N-acetylgalactosaminyltransferase: b4galnt1b.
* Lactosylceramide sulfate <=> Gangliotriaosylceramide-II3 sulfate. Gangliotriaosylceramide-II3 sulfate + H2O <=> Lactosylceramide sulfate + N-Acetyl-D-galactosamine (R12963, EC 3.2.1.52). Catalysed by hexosaminidase: hexa, hexb.
* Lactosylceramide <=> Lactosylceramide sulfate. Lactosylceramide sulfate + H2O <=> Lactosylceramide + Sulfate (R12961, EC 3.1.6.8). Catalysed by arylsulfatase A: arsa.
* Glutathione <=> Cys-Gly. Glutathione + H2O <=> Cys-Gly + L-Glutamate (R00494, EC 3.4.19.13). Catalysed by gamma-glutamyltranspeptidase / glutathione hydrolase: ggt6 (102695766), ggt7 (102695944), 102699242; gamma-glutamyltranspeptidase / glutathione hydrolase / leukotriene-C4 hydrolase: 102683880, ggt5b (102689751), ggt1 (102689952).
* Cys-Gly <=> Glycine + L-Cysteine. Cys-Gly + H2O <=> L-Cysteine + Glycine (R00899, EC 3.4.11.1, 3.4.11.2). Catalysed by leucyl aminopeptidase: 102691653; aminopeptidase N: 102691074, anpep (102691273); cytosol aminopeptidase: lap3 (102694082).
* Glutathione <=> (5-L-Glutamyl)-L-amino acid. Glutathione + L-Amino acid <=> Cys-Gly + (5-L-Glutamyl)-L-amino acid (R01262, EC 2.3.2.2). Catalysed by gamma-glutamyltranspeptidase / glutathione hydrolase: ggt6, ggt7, 102699242; gamma-glutamyltranspeptidase / glutathione hydrolase / leukotriene-C4 hydrolase: 102683880, ggt5b, ggt1.
* (5-L-Glutamyl)-L-amino acid <=> 5-Oxoproline. (5-L-Glutamyl)-L-amino acid <=> 5-Oxoproline + L-Amino acid (R03749, EC 4.3.2.9). Catalysed by gamma-glutamylcyclotransferase: 102683461, 102697437.
* Glutathione <=> R-S-Glutathione. RX + Glutathione <=> Halide + R-S-Glutathione (R03522, EC 2.5.1.18). Catalysed by glutathione S-transferase: gstt2 (102683966), mgst3a (102684073), mgst3b (102684327), 102685472, gsto1 (102690127), gstr (102690887), mgst1 (102695594), 102696601, 102696798, mgst2 (102697355); prostaglandin-H2 D-isomerase / glutathione transferase: hpgds (102686400); glutathione S-transferase P: 102694737, 102694931; glutathione transferase: lancl1 (102698096).
* R-S-Glutathione <=> R-S-Cysteinylglycine. R-S-Glutathione + H2O <=> R-S-Cysteinylglycine + L-Glutamate (R03916, EC 2.3.2.2). Catalysed by gamma-glutamyltranspeptidase / glutathione hydrolase: ggt6, ggt7, 102699242; gamma-glutamyltranspeptidase / glutathione hydrolase / leukotriene-C4 hydrolase: 102683880, ggt5b, ggt1.
* R-S-Cysteinylglycine <=> S-Substituted L-cysteine. R-S-Cysteinylglycine + H2O <=> S-Substituted L-cysteine + Glycine (R04951, EC 3.4.11.1, 3.4.11.2). Catalysed by leucyl aminopeptidase: 102691653; aminopeptidase N: 102691074, anpep; cytosol aminopeptidase: lap3.
* S-Substituted L-cysteine <=> S-Substituted N-acetyl-L-cysteine. Acetyl-CoA + S-Substituted L-cysteine <=> CoA + S-Substituted N-acetyl-L-cysteine (R04950, EC 2.3.1.80). Catalysed by N-acetyltransferase 8: nat8 (102685310).
* Glutathione disulfide <=> Glutathione. 2 Glutathione + NADP+ <=> Glutathione disulfide + NADPH + H+ (R00115, EC 1.8.1.7). Catalysed by glutathione reductase (NADPH): gsr (102684517).
* Glutathione <=> 5-Oxoproline + Cys-Gly. Glutathione <=> Cys-Gly + 5-Oxoproline (R11861, EC 4.3.2.7). Catalysed by glutathione-specific gamma-glutamylcyclotransferase: chac1 (102686548), chac2 (102686978).
* Glutathione disulfide <=> Glutathione. Hydrogen peroxide + 2 Glutathione <=> Glutathione disulfide + 2 H2O (R00274, EC 1.11.1.9). Catalysed by glutathione peroxidase: gpx2 (102688372), gpx7 (102690823), gpx8 (102691857), gpx1a (102692402), gpx3 (102695783), gpx9 (102696701).
* Glutathione disulfide <=> Glutathione. Insulin + 2 Glutathione <=> Reduced insulin + Glutathione disulfide (R02824, EC 1.8.4.2). Catalysed by protein-disulfide reductase (glutathione): txndc12 (102698837).
* Glutathione disulfide <=> Glutathione. Lipid hydroperoxide + 2 Glutathione <=> Lipid + Glutathione disulfide + 2 H2O (R03167, EC 1.11.1.12). Catalysed by phospholipid-hydroperoxide glutathione peroxidase: gpx4 (102683270).
* Glutathione disulfide <=> Glutathione. Protein dithiol + Glutathione disulfide <=> Protein disulfide + 2 Glutathione (R03915, EC 1.8.4.2). Catalysed by protein-disulfide reductase (glutathione): txndc12.
* Glutathione disulfide <=> Glutathione. 2 Glutathione + ROOH <=> Glutathione disulfide + H2O + ROH (R12578, EC 1.11.1.27). Catalysed by peroxiredoxin 6: prdx6.
* Lc4Cer <=> 3'-isoLM1. CMP-N-acetylneuraminate + Lc4Cer <=> CMP + 3'-isoLM1 (R06153, EC 2.4.3.6). Catalysed by N-acetyllactosaminide alpha-2,3-sialyltransferase (sialyltransferase 6): st3gal3 (102684544); beta-galactoside alpha-2,3-sialyltransferase (sialyltransferase 4C): st3gal4 (102687930).
* Paragloboside <=> nLc5Cer. UDP-N-acetyl-D-glucosamine + Paragloboside <=> UDP + nLc5Cer (R05975, EC 2.4.1.149). Catalysed by N-acetyllactosaminide beta-1,3-N-acetylglucosaminyltransferase: 102689090, b3gnt2 (102697837); beta-1,3-N-acetylglucosaminyltransferase 3: b3gnt3 (102687306); beta-1,3-N-acetylglucosaminyltransferase 4: b3gnt4 (102683209), 102683506.
* nLc5Cer <=> nLc6Cer. UDP-D-galactose + nLc5Cer <=> UDP + nLc6Cer (R06033, EC 2.4.1.-). Catalysed by beta-1,4-galactosyltransferase 1: 102691443, b4galt1; beta-1,4-galactosyltransferase 3: 102682343, 102692803, b4galt3; beta-1,4-galactosyltransferase 4: b4galt4.
* nLc6Cer <=> (Gal)3 (Glc)1 (GlcNAc)3 (Cer)1. UDP-N-acetyl-D-glucosamine + nLc6Cer <=> UDP + G00077 (R06189, EC 2.4.1.150). Catalysed by N-acetyllactosaminide beta-1,6-N-acetylglucosaminyltransferase: gcnt2 (102693956).
* IV2Fuc-nLc4Cer <=> III3,IV2Fuc-nLc4Cer. GDP-L-fucose + IV2Fuc-nLc4Cer <=> GDP + III3,IV2Fuc-nLc4Cer (R06095, EC 2.4.1.152, 2.4.1.-). Catalysed by 4-galactosyl-N-acetylglucosaminide 3-alpha-L-fucosyltransferase: 102691696, fut9a (102694658), 107078908; galactoside alpha-1,3-fucosyltransferase 4: fut4 (102689656).
* Paragloboside <=> III3Fuc-nLc4Cer. GDP-L-fucose + Paragloboside <=> GDP + III3Fuc-nLc4Cer (R06025, EC 2.4.1.152, 2.4.1.-). Catalysed by 4-galactosyl-N-acetylglucosaminide 3-alpha-L-fucosyltransferase: 102691696, fut9a, 107078908; galactoside alpha-1,3-fucosyltransferase 4: fut4.
* Paragloboside <=> PX2. UDP-N-acetyl-D-galactosamine + Paragloboside <=> UDP + PX2 (R11378, EC 2.4.1.79). Catalysed by galactosylgalactosylglucosylceramide beta-D-acetylgalactosaminyltransferase: b3galnt1.
* Dolichyl diphosphate <=> Dolichyl phosphate. Dolichyl diphosphate + H2O <=> Dolichyl phosphate + Orthophosphate (R01004, EC 3.6.1.43). Catalysed by dolichyldiphosphatase: dolpp1 (102691369).
* Peptide <=> L-Proline. Peptide + H2O <=> L-Proline + Peptide (R00135, EC 3.4.11.5). Catalysed by cytosol aminopeptidase: lap3.
* Pyridoxal <=> Pyridoxal phosphate. Pyridoxal phosphate + H2O <=> Pyridoxal + Orthophosphate (R00173, EC 3.1.3.74). Catalysed by pyridoxal phosphatase: pdxp; pyridoxal phosphate phosphatase PHOSPHO2: phospho2.
* P1,P3-Bis(5'-adenosyl) triphosphate <=> ADP. P1,P3-Bis(5'-adenosyl) triphosphate + H2O <=> ADP + AMP (R00187, EC 3.6.1.29). Catalysed by bis(5'-adenosyl)-triphosphatase: fhit (102688363); ectonucleotide pyrophosphatase/phosphodiesterase family member 4: enpp4 (102697787).
* 4-Hydroxy-2-oxoglutarate <=> Glyoxylate. 4-Hydroxy-2-oxoglutarate <=> Pyruvate + Glyoxylate (R00470, EC 4.1.3.16). Catalysed by 4-hydroxy-2-oxoglutarate aldolase: hoga1.
* L-Asparagine <=> L-Aspartate. L-Asparagine + H2O <=> L-Aspartate + Ammonia (R00485, EC 3.5.1.1). Catalysed by L-asparaginase / beta-aspartyl-peptidase: asrgl1 (102684162), 102688735.
* L-Asparagine <=> L-Aspartate. ATP + L-Aspartate + L-Glutamine + H2O <=> AMP + Diphosphate + L-Asparagine + L-Glutamate (R00578, EC 6.3.5.4). Catalysed by asparagine synthase (glutamine-hydrolysing): asns (102690751).
* ITP <=> IDP. ITP + H2O <=> IDP + Orthophosphate (R00719, EC 3.6.1.5). Catalysed by apyrase: entpd8, entpd1, entpd3.
* IDP <=> IMP. IDP + H2O <=> IMP + Orthophosphate (R00961, EC 3.6.1.5, 3.6.1.6). Catalysed by apyrase: entpd8, entpd1, entpd3; ectonucleoside triphosphate diphosphohydrolase 5/6: entpd6, entpd5a; soluble calcium-activated nucleotidase 1: cant1b; ectonucleoside triphosphate diphosphohydrolase 4: entpd4.
* ITP <=> IMP. ITP + H2O <=> IMP + Diphosphate (R00720, EC 3.6.1.66). Catalysed by XTP/dITP diphosphohydrolase: itpa.
* ITP <=> IDP. ATP + IDP <=> ADP + ITP (R00722, EC 2.7.4.6). Catalysed by nucleoside-diphosphate kinase: nme4, nme3, 102694823, nme7, nme6; adenylate/nucleoside-diphosphate kinase: ak9.
* Ethanol <=> Acetaldehyde. Ethanol + NADP+ <=> Acetaldehyde + NADPH + H+ (R00746, EC 1.1.1.2). Catalysed by alcohol dehydrogenase (NADP+): akr1a1a, akr1a1b.
* Ethanol <=> Acetaldehyde. Ethanol + NAD+ <=> Acetaldehyde + NADH + H+ (R00754, EC 1.1.1.1). Catalysed by S-(hydroxymethyl)glutathione dehydrogenase / alcohol dehydrogenase: 102685513, 102690327, 102695719, 102696963.
* D-Sorbitol <=> D-Fructose. D-Sorbitol + NAD+ <=> D-Fructose + NADH + H+ (R00875, EC 1.1.1.14). Catalysed by L-iditol 2-dehydrogenase: sord.
* beta-Alanyl-L-arginine <=> beta-Alanine. ATP + L-Arginine + beta-Alanine <=> ADP + Orthophosphate + beta-Alanyl-L-arginine (R00912, EC 6.3.2.11). Catalysed by carnosine synthase: 102683811, carns1.
* P1,P4-Bis(5'-uridyl) tetraphosphate <=> UTP. P1,P4-Bis(5'-uridyl) tetraphosphate + H2O <=> UTP + UMP (R00969, EC 3.6.1.17). Catalysed by bis(5'-nucleosidyl)-tetraphosphatase: nudt2.
* Dolichyl phosphate D-mannose <=> GDP-mannose + Dolichyl phosphate. GDP-mannose + Dolichyl phosphate <=> GDP + Dolichyl phosphate D-mannose (R01009, EC 2.4.1.83). Catalysed by dolichol-phosphate mannosyltransferase: dpm1 (102696730); dolichol phosphate-mannose biosynthesis regulatory protein: dpm2; dolichol-phosphate mannosyltransferase subunit 3: dpm3 (102683972).
* D-Ribose <=> D-Ribose 5-phosphate. ATP + D-Ribose <=> ADP + D-Ribose 5-phosphate (R01051, EC 2.7.1.15). Catalysed by ribokinase: rbks (102683636).
* ADP-ribose <=> D-Ribose 5-phosphate. ADP-ribose + H2O <=> AMP + D-Ribose 5-phosphate (R01054, EC 3.6.1.13, 3.6.1.53). Catalysed by manganese-dependent ADP-ribose/CDP-alcohol diphosphatase: adprm (102683124); ADP-ribose diphosphatase / 8-oxo-dGDP phosphatase / ADP-D-ribose pyrophosphorylase: nudt5 (102682917).
* Histamine <=> L-Histidine. L-Histidine <=> Histamine + CO2 (R01167, EC 4.1.1.22). Catalysed by histidine decarboxylase: hdc (102698881).
* P1,P4-Bis(5'-guanosyl) tetraphosphate <=> GTP. P1,P4-Bis(5'-guanosyl) tetraphosphate + H2O <=> GTP + GMP (R01232, EC 3.6.1.17). Catalysed by bis(5'-nucleosidyl)-tetraphosphatase: nudt2.
* 2-Oxosuccinamate <=> Oxaloacetate. 2-Oxosuccinamate + H2O <=> Oxaloacetate + Ammonia (R00348, EC 3.5.1.3). Catalysed by omega-amidase: nit2.
* Acyl-[acyl-carrier protein] <=> trans-2,3-Dehydroacyl-[acyl-carrier protein]. Acyl-[acyl-carrier protein] + NADP+ <=> trans-2,3-Dehydroacyl-[acyl-carrier protein] + NADPH + H+ (R01404, EC 1.3.1.-). Catalysed by fatty acid synthase, animal type: fasn; mitochondrial enoyl-[acyl-carrier protein] reductase / trans-2-enoyl-CoA reductase: 102686596, mecr.
* D-Xylose <=> D-Xylonolactone. D-Xylose + NADP+ <=> D-Xylonolactone + NADPH + H+ (R01430, EC 1.1.1.179). Catalysed by dihydrodiol dehydrogenase / D-xylose 1-dehydrogenase (NADP): dhdh.2 (102692599).
* D-Xylose <=> Xylitol. Xylitol + NADP+ <=> D-Xylose + NADPH + H+ (R01431, EC 1.1.1.21). Catalysed by aldehyde reductase: 102683151, 102692142, 102694949.
* Cob(I)alamin <=> Cobamide coenzyme. ATP + Cob(I)alamin <=> Triphosphate + Cobamide coenzyme (R01492, EC 2.5.1.17). Catalysed by cob(I)alamin adenosyltransferase: mmab.
* Deoxycytidine <=> dCMP. dCMP + H2O <=> Deoxycytidine + Orthophosphate (R01664, EC 3.1.3.5, 3.1.3.89). Catalysed by 5'-nucleotidase: nt5c2b, nt5c1ba, nt5c1a, nt5m, 102691251, 102692060, nt5c2l1; 5'-deoxynucleotidase: hddc2; 5'-nucleotidase: nt5e.
* Deoxycytidine <=> dCMP. ATP + Deoxycytidine <=> ADP + dCMP (R01666, EC 2.7.1.74). Catalysed by deoxycitidine/deoxyadenosine/deoxyguanosine kinase: dck, 102692279.
* Butanoic acid <=> Butanoyl-CoA. ATP + Butanoic acid + CoA <=> AMP + Diphosphate + Butanoyl-CoA (R01176, EC 6.2.1.2). Catalysed by medium-chain acyl-CoA synthetase: acsm3 (102682727).
* Pyridoxal <=> 4-Pyridoxate. Pyridoxal + Oxygen + H2O <=> 4-Pyridoxate + Hydrogen peroxide (R01709, EC 1.2.3.1). Catalysed by aldehyde oxidase: aox6, aox5.
* Pyridoxal <=> Pyridoxamine. Pyridoxamine + H2O + Oxygen <=> Pyridoxal + Ammonia + Hydrogen peroxide (R01710, EC 1.4.3.5). Catalysed by pyridoxamine 5'-phosphate oxidase: pnpo.
* Pyridoxal <=> Pyridoxine. Pyridoxine + Oxygen <=> Pyridoxal + Hydrogen peroxide (R01711, EC 1.4.3.5). Catalysed by pyridoxamine 5'-phosphate oxidase: pnpo.
* (R)-S-Lactoylglutathione <=> (R)-Lactate. (R)-S-Lactoylglutathione + H2O <=> Glutathione + (R)-Lactate (R01736, EC 3.1.2.6). Catalysed by hydroxyacylglutathione hydrolase: hagh (102698848).
* D-Sorbitol <=> alpha-D-Glucose. D-Sorbitol + NADP+ <=> alpha-D-Glucose + NADPH + H+ (R01787, EC 1.1.1.21). Catalysed by aldehyde reductase: 102683151, 102692142, 102694949.
* Sedoheptulose <=> Sedoheptulose 7-phosphate. ATP + Sedoheptulose <=> ADP + Sedoheptulose 7-phosphate (R01844, EC 2.7.1.14). Catalysed by sedoheptulokinase: shpk (102691571).
* D-Glucosamine <=> D-Glucosamine 6-phosphate. ATP + D-Glucosamine <=> ADP + D-Glucosamine 6-phosphate (R01961, EC 2.7.1.1). Catalysed by hexokinase: hk3, hkdc1, hk1, hk2.
* Histamine <=> Imidazole-4-acetaldehyde. Histamine + Oxygen + H2O <=> Imidazole-4-acetaldehyde + Ammonia + Hydrogen peroxide (R02150, EC 1.4.3.22). Catalysed by diamine oxidase: aoc1.
* Imidazole-4-acetaldehyde <=> Imidazole-4-acetate. Imidazole-4-acetaldehyde + NAD+ + H2O <=> Imidazole-4-acetate + NADH + H+ (R04065, EC 1.2.1.3). Catalysed by aldehyde dehydrogenase (NAD+): aldh2, 102686241, 102686446; aldehyde dehydrogenase family 9 member A1: aldh9a1a.1; aldehyde dehydrogenase family 7 member A1: aldh7a1.
* Histamine <=> N-Methylhistamine. S-Adenosyl-L-methionine + Histamine <=> S-Adenosyl-L-homocysteine + N-Methylhistamine (R02155, EC 2.1.1.8). Catalysed by histamine N-methyltransferase: hnmt (102684020), 102684614.
* N-Methylhistamine <=> Methylimidazole acetaldehyde. N-Methylhistamine + H2O + Oxygen <=> Methylimidazole acetaldehyde + Ammonia + Hydrogen peroxide (R04674, EC 1.4.3.22, 1.4.3.4). Catalysed by monoamine oxidase: maoa, 102691383, 102698142; diamine oxidase: aoc1.
* Methylimidazole acetaldehyde <=> Methylimidazoleacetic acid. Methylimidazole acetaldehyde + NAD+ + H2O <=> Methylimidazoleacetic acid + NADH + H+ (R04996, EC 1.2.1.5). Catalysed by aldehyde dehydrogenase (NAD(P)+): aldh3b4.
* 5alpha-Pregnane-3,20-dione <=> Progesterone. 5alpha-Pregnane-3,20-dione + NADP+ <=> Progesterone + NADPH + H+ (R02208, EC 1.3.1.22). Catalysed by 3-oxo-5-alpha-steroid 4-dehydrogenase 1: srd5a1; 3-oxo-5-alpha-steroid 4-dehydrogenase 2: srd5a2; 3-oxo-5-alpha-steroid 4-dehydrogenase 3 / polyprenol reductase: srd5a3.
* Prostaglandin H2 <=> Prostaglandin G2. Prostaglandin H2 + Acceptor + H2O <=> Prostaglandin G2 + Reduced acceptor (R00073, EC 1.14.99.1). Catalysed by prostaglandin-endoperoxide synthase 1: ptgs1 (102685083); prostaglandin-endoperoxide synthase 2: ptgs2 (102685668).
* Prostaglandin G2 <=> Arachidonate. Arachidonate + 2 Oxygen <=> Prostaglandin G2 (R01590, EC 1.14.99.1). Catalysed by prostaglandin-endoperoxide synthase 1: ptgs1; prostaglandin-endoperoxide synthase 2: ptgs2.
